Path2Models BMID000000140697: Lysine biosynthesis
Organism: Sulcia muelleri (strain SMDSEM)
11 reactions and 14 genes.
The model assigns no subsystems; reactions are grouped by the KEGG pathway of their KEGG reaction, so a group may be only a fragment of its pathway. Arrows are two-way because the pipeline did not curate directions.

- ATP + L-aspartate(1-) <-> 4-phosphonato-L-aspartic acid(2-) + ADP in the intracellular. ATP:L-aspartate 4-phosphotransferase (EC 2.7.2.4), encoded by SMDSEM_042 or SMDSEM_149 or MetaCyc_GHS7_42_MONOMER or MetaCyc_GHS7_149_MONOMER.
- H(+) + 4-phosphonato-L-aspartic acid(2-) + NADPH <-> L-aspartate 4-semialdehyde + NADP(+) + phosphate in the intracellular. L-Aspartate-4-semialdehyde:NADP+ oxidoreductase (phosphorylating) (EC 1.2.1.11), encoded by SMDSEM_210 or MetaCyc_GHS7_210_MONOMER.
- H(+) + NADH(2-) + L-aspartate 4-semialdehyde <-> L-homoserine zwitterion + NAD(+) in the intracellular. L-Homoserine:NAD+ oxidoreductase (EC 1.1.1.3), encoded by SMDSEM_149.
- H(+) + L-aspartate 4-semialdehyde + NADPH <-> L-homoserine zwitterion + NADP(+) in the intracellular. L-homoserine:NADP+ oxidoreductase (EC 1.1.1.3), encoded by SMDSEM_149 or MetaCyc_GHS7_149_MONOMER.
- H(+) + NADPH + (S)-2,3-dihydrodipicolinate <-> (S)-2,3,4,5-tetrahydrodipicolinate(2-) + NADP(+) in the intracellular. 2,3,4,5-Tetrahydrodipicolinate:NADP+ oxidoreductase (EC 1.3.1.26), encoded by SMDSEM_181.
- H(+) + NADH(2-) + (S)-2,3-dihydrodipicolinate <-> (S)-2,3,4,5-tetrahydrodipicolinate(2-) + NAD(+) in the intracellular. 2,3,4,5-Tetrahydrodipicolinate:NAD+ oxidoreductase (EC 1.3.1.26), encoded by SMDSEM_181.
- H2O + (S)-2,3,4,5-tetrahydrodipicolinate(2-) + succinyl-CoA(5-) <-> CoA + L-2-succinylamino-6-oxoheptanedioate(3-) in the intracellular. Succinyl-CoA:2,3,4,5-tetrahydropyridine-2,6-dicarboxylate N-succinyltransferase (EC 2.3.1.117), encoded by SMDSEM_102.
- H(+) + H2O + (S)-2,3,4,5-tetrahydrodipicolinate(2-) <-> (S)-2-amino-6-oxopimelate in the intracellular. R04336 (EC 3.5.99.-), no gene assigned.
- pyruvate + L-aspartate 4-semialdehyde <-> H(+) + H2O + (4S)-4-hydroxy-2,3,4,5-tetrahydro-(2S)-dipicolinate in the intracellular. L-aspartate-4-semialdehyde hydro-lyase [adding pyruvate and cyclizing; (2S,4S)-4-hydroxy-2,3,4,5-tetrahydrodipicolinate-forming] (EC 4.3.3.-, 4.3.3.7), encoded by SMDSEM_179 or MetaCyc_GHS7_179_MONOMER.
- (2S,6S)-2,6-diaminopimelic acid dizwitterion <-> meso-2,6-diaminopimelic acid dizwitterion in the intracellular. LL-2,6-Diaminoheptanedioate 2-epimerase (EC 5.1.1.7), encoded by SMDSEM_259 or MetaCyc_GHS7_259_MONOMER.
- H(+) + meso-2,6-diaminopimelic acid dizwitterion <-> CO(2) + L-lysinium(1+) in the intracellular. meso-2,6-diaminoheptanedioate carboxy-lyase (L-lysine-forming) (EC 4.1.1.20), encoded by SMDSEM_137 or MetaCyc_GHS7_137_MONOMER.

Genes: SMDSEM_042, SMDSEM_149, MetaCyc_GHS7_42_MONOMER, MetaCyc_GHS7_149_MONOMER, SMDSEM_210, MetaCyc_GHS7_210_MONOMER, SMDSEM_179, MetaCyc_GHS7_179_MONOMER, SMDSEM_181, SMDSEM_102, SMDSEM_259, MetaCyc_GHS7_259_MONOMER, SMDSEM_137, MetaCyc_GHS7_137_MONOMER